The Consensus Genome-Scale Metabolic Model of Yeast (hongzhonglu/digital_cell_course): Transport [c, m]
Organism: Saccharomyces cerevisiae S288C
106 reactions and 24 genes.

- 3-hexaprenyl-4,5-dihydroxybenzoic acid [cytoplasm] <-> 3-hexaprenyl-4,5-dihydroxybenzoic acid [mitochondrion]. 3-hexaprenyl-4,5-dihydroxybenzoate transport, no gene assigned. PMID 11583838. MetaNetX MNXR94863.
- ADP [cytoplasm] + ATP [mitochondrion] <-> ADP [mitochondrion] + ATP [cytoplasm]. ADP/ATP transporter, encoded by PET9 [YBL030C] or AAC3 [YBR085W] or AAC1 [YMR056C]. PMID 22672422, 7003152, 14998997. KEGG R00124; MetaNetX MNXR96123.
- CoA [cytoplasm] -> CoA [mitochondrion]. coenzyme A transport, encoded by LEU5 [YHR002W]. PMID 11158296. MetaNetX MNXR96815.
- (R)-lactate [cytoplasm] + H+ [cytoplasm] -> (R)-lactate [mitochondrion] + H+ [mitochondrion]. D-lactate transport, no gene assigned. PMID 14871487. MetaNetX MNXR97838.
- (R)-lactate [cytoplasm] + pyruvate [mitochondrion] <-> (R)-lactate [mitochondrion] + pyruvate [cytoplasm]. D-lactate/pyruvate antiport, no gene assigned. PMID 14871487. MetaNetX MNXR97839.
- H+ [cytoplasm] + pyruvate [cytoplasm] -> H+ [mitochondrion] + pyruvate [mitochondrion]. pyruvate transport, encoded by (MPC1 [YGL080W] and MPC3 [YGR243W]) or (MPC1 [YGL080W] and MPC2 [YHR162W]). PMID 22628558. MetaNetX MNXR103385.
- iron(2+) [cytoplasm] -> iron(2+) [mitochondrion]. iron (II) transport, encoded by MRS3 [YJL133W] or MRS4 [YKR052C]. PMID 9660806. MetaNetX MNXR99505.
- isopentenyl diphosphate [cytoplasm] <-> isopentenyl diphosphate [mitochondrion]. isopentenyl diphosphate transport, no gene assigned. PMID 11583838. MetaNetX MNXR100876.
- L-glutamate [cytoplasm] -> L-glutamate [mitochondrion]. L-glutamate transport, encoded by AGC1 [YPR021C]. PMID 14622413. MetaNetX MNXR100301.
- (S)-malate [cytoplasm] + phosphate [mitochondrion] -> (S)-malate [mitochondrion] + phosphate [cytoplasm]. malate transport, encoded by DIC1 [YLR348C]. MetaNetX MNXR101374.
- H+ [cytoplasm] + ornithine [mitochondrion] -> H+ [mitochondrion] + ornithine [cytoplasm]. ornithine transport, encoded by ORT1 [YOR130C]. PMID 10428783. MetaNetX MNXR102225.
- pentaprenyl diphosphate [cytoplasm] <-> pentaprenyl diphosphate [mitochondrion]. pentaprenyl diphosphate transport, no gene assigned. PMID 11583838. MetaNetX MNXR102483.
- S-adenosyl-L-methionine [cytoplasm] <-> S-adenosyl-L-methionine [mitochondrion]. S-adenosyl-L-methionine transport, encoded by PET8 [YNL003C]. PMID 14609944. MetaNetX MNXR95809.
- phosphate [mitochondrion] + succinate [cytoplasm] -> phosphate [cytoplasm] + succinate [mitochondrion]. succinate transport, encoded by DIC1 [YLR348C]. MetaNetX MNXR104626.
- fumarate [mitochondrion] + succinate [cytoplasm] -> fumarate [cytoplasm] + succinate [mitochondrion]. succinate-fumarate transport, encoded by SFC1 [YJR095W]. PMID 9395087. MetaNetX MNXR104633.
- 7-phospho-2-dehydro-3-deoxy-D-arabino-heptonic acid [cytoplasm] <-> 7-phospho-2-dehydro-3-deoxy-D-arabino-heptonic acid [mitochondrion]. 2-dehydro-3-deoxy-D-arabino-heptonate7-phohsphate transport, no gene assigned. MetaNetX MNXR94782.
- 2-dehydropantoate [cytoplasm] <-> 2-dehydropantoate [mitochondrion]. 2-dehydropantoate transport, no gene assigned. MetaNetX MNXR94793.
- 2-isopropylmalate [cytoplasm] <-> 2-isopropylmalate [mitochondrion]. 2-isopropylmalate transport, encoded by OAC1 [YKL120W].
- 2-methylbutanol [cytoplasm] <-> 2-methylbutanol [mitochondrion]. 2-methyl-1-butanol transport, no gene assigned. MetaNetX MNXR94810.
- 2-methylbutanal [cytoplasm] <-> 2-methylbutanal [mitochondrion]. 2-methylbutanal transport, no gene assigned. MetaNetX MNXR94809.
- isobutyraldehyde [cytoplasm] <-> isobutyraldehyde [mitochondrion]. 2-methylpropanal transport, no gene assigned. MetaNetX MNXR94812.
- 2-oxobutanoate [cytoplasm] <-> 2-oxobutanoate [mitochondrion]. 2-oxobutanoate transporter, encoded by AQR1 [YNL065W] or JEN1 [YKL217W]. MetaNetX MNXR94814.
- 2-phenylethanol [mitochondrion] <-> 2-phenylethanol [cytoplasm]. 2-phenylethanol transport, no gene assigned. MetaNetX MNXR94828.
- (2S)-2-isopropyl-3-oxosuccinate [cytoplasm] <-> (2S)-2-isopropyl-3-oxosuccinate [mitochondrion]. 3-carboxy-4-methyl-2-oxopentanoate transport, no gene assigned. MetaNetX MNXR94859.
- (S)-3-methyl-2-oxopentanoate [cytoplasm] <-> (S)-3-methyl-2-oxopentanoate [mitochondrion]. 3-methyl-2-oxopentanoate transport, no gene assigned. MetaNetX MNXR94926.
- 3-methylbutanal [cytoplasm] <-> 3-methylbutanal [mitochondrion]. 3-methylbutanal transport, no gene assigned. MetaNetX MNXR137944. MetaNetX ID curated (PR #220)
- 3-hexaprenyl-4-hydroxybenzoic acid [cytoplasm] <-> 3-hexaprenyl-4-hydroxybenzoic acid [mitochondrion]. 3-octaprenyl-4-hydroxybenzoate transport, no gene assigned. MetaNetX MNXR94966.
- 4-aminobenzoate [cytoplasm] <-> 4-aminobenzoate [mitochondrion]. 4-aminobenzoate transport, no gene assigned. MetaNetX MNXR94995.
- 4-aminobutanal [cytoplasm] <-> 4-aminobutanal [mitochondrion]. 4-aminobutanal transport, no gene assigned. MetaNetX MNXR94992.
- gamma-aminobutyrate [cytoplasm] <-> gamma-aminobutyrate [mitochondrion]. 4-aminobutyrate transport, no gene assigned. MetaNetX MNXR94993.
- 4-hydroxy-2-oxoglutarate [cytoplasm] <-> 4-hydroxy-2-oxoglutarate [mitochondrion]. 4-hydroxy-2-oxoglutarate transport, no gene assigned. MetaNetX MNXR95001.
- 4-hydroxybenzoate [cytoplasm] <-> 4-hydroxybenzoate [mitochondrion]. 4-hydroxybenzoate transport, no gene assigned. MetaNetX MNXR95013.
- 5-aminolevulinate [cytoplasm] <-> 5-aminolevulinate [mitochondrion]. 5-aminolevulinate transport, no gene assigned. MetaNetX MNXR95062.
- acetaldehyde [mitochondrion] <-> acetaldehyde [cytoplasm]. acetaldehyde transport, no gene assigned. MetaNetX MNXR95212.
- adenine [cytoplasm] <-> adenine [mitochondrion]. adenine transport, no gene assigned. MetaNetX MNXR95445.
- adenosine 3',5'-bismonophosphate [cytoplasm] <-> adenosine 3',5'-bismonophosphate [mitochondrion]. adenosine 3',5'-bisphosphate transport, encoded by MRX21 [YPR011C]. MetaNetX MNXR102382.
- L-asparagine [cytoplasm] -> L-asparagine [mitochondrion]. asparagine transport, encoded by GNP1 [YDR508C]. MetaNetX MNXR96069.
- CO2 [cytoplasm] <-> CO2 [mitochondrion]. CO2 transport, no gene assigned. MetaNetX MNXR96810.
- D-erythrose 4-phosphate [cytoplasm] <-> D-erythrose 4-phosphate [mitochondrion]. D-erythrose 4-phosphate transport, no gene assigned. MetaNetX MNXR97843.
- 7,8-dihydroneopterin [cytoplasm] <-> 7,8-dihydroneopterin [mitochondrion]. dhnpt transport, no gene assigned.
- dihydrofolic acid [cytoplasm] <-> dihydrofolic acid [mitochondrion]. dihydrofolate transport, no gene assigned. MetaNetX MNXR97404.
- 7,8-dihydropteroate [cytoplasm] <-> 7,8-dihydropteroate [mitochondrion]. dihydropteroate transport, no gene assigned. MetaNetX MNXR142733. MetaNetX ID curated (PR #220)
- dihydroxyacetone phosphate [mitochondrion] <-> dihydroxyacetone phosphate [cytoplasm]. dihydroxyacetone phosphate transport, no gene assigned. PMID 22672422. MetaNetX MNXR97366.
- ethanol [cytoplasm] <-> ethanol [mitochondrion]. ethanol transport, mitochondrial, no gene assigned. MetaNetX MNXR97980.
- farnesyl diphosphate [cytoplasm] <-> farnesyl diphosphate [mitochondrion]. farnesyl diphosphate transport, no gene assigned. MetaNetX MNXR99646.
- formate [mitochondrion] -> formate [cytoplasm]. formate transport, no gene assigned. MetaNetX MNXR99620.
- glycerol 3-phosphate [cytoplasm] <-> glycerol 3-phosphate [mitochondrion]. glycerol-3-phosphate shuttle, no gene assigned. PMID 22672422. MetaNetX MNXR100308.
- L-glycine [cytoplasm] <-> L-glycine [mitochondrion]. glycine transport, encoded by YMC1 [YPR058W]. MetaNetX MNXR100371.
- glycolaldehyde [cytoplasm] <-> glycolaldehyde [mitochondrion]. glycoaldehyde transport, no gene assigned. MetaNetX MNXR100061.
- guanine [cytoplasm] <-> guanine [mitochondrion]. guanine transport, no gene assigned. MetaNetX MNXR100465.
- guanosine [cytoplasm] -> guanosine [mitochondrion]. guanosine transport, no gene assigned. MetaNetX MNXR100433.
- 3-hydroxy-3-methylglutaryl-CoA [cytoplasm] <-> 3-hydroxy-3-methylglutaryl-CoA [mitochondrion]. hydroxymethylglutaryl-CoA transport, no gene assigned. MetaNetX MNXR100661.
- indol-3-ylacetaldehyde [cytoplasm] <-> indol-3-ylacetaldehyde [mitochondrion]. indole-3-acetaldehyde transport, no gene assigned. MetaNetX MNXR100791.
- indole-3-acetate [cytoplasm] <-> indole-3-acetate [mitochondrion]. indole-3-acetate transport, no gene assigned. MetaNetX MNXR100833.
- isoamylol [cytoplasm] <-> isoamylol [mitochondrion]. isoamyl alcohol transport, no gene assigned. MetaNetX MNXR100775.
- isobutanol [cytoplasm] <-> isobutanol [mitochondrion]. isobutyl alcohol transport, no gene assigned. MetaNetX MNXR100780.
- L-alanine [mitochondrion] -> L-alanine [cytoplasm]. L-alanine transport, no gene assigned. MetaNetX MNXR95706.
- erythro-4-hydroxy-L-glutamic acid [cytoplasm] <-> erythro-4-hydroxy-L-glutamic acid [mitochondrion]. L-erythro-4-hydroxyglutamate transport, no gene assigned. MetaNetX MNXR97841.
- L-isoleucine [mitochondrion] -> L-isoleucine [cytoplasm]. L-isoleucine transport, no gene assigned. MetaNetX MNXR100824.
- L-proline [cytoplasm] <-> L-proline [mitochondrion]. L-proline transport, no gene assigned. MetaNetX MNXR103213.
- L-methionine [mitochondrion] -> L-methionine [cytoplasm]. methionine transport, encoded by GNP1 [YDR508C]. MetaNetX MNXR101493.
- ammonium [cytoplasm] <-> ammonium [mitochondrion]. NH3 transport, no gene assigned. MetaNetX MNXR101950.
- oxygen [cytoplasm] <-> oxygen [mitochondrion]. O2 transport, no gene assigned. MetaNetX MNXR102090.
- pantetheine 4'-phosphate [cytoplasm] <-> pantetheine 4'-phosphate [mitochondrion]. panthetheine 4'-phosphate transport, no gene assigned. MetaNetX MNXR102344.
- phenylacetaldehyde [cytoplasm] <-> phenylacetaldehyde [mitochondrion]. phenylacetaldehyde transport, no gene assigned. MetaNetX MNXR102312.
- L-phenylalanine [cytoplasm] -> L-phenylalanine [mitochondrion]. phenylalanine transport, no gene assigned. MetaNetX MNXR102637.
- protoporphyrinogen [cytoplasm] <-> protoporphyrinogen [mitochondrion]. protoporphyrinogen IX transport, no gene assigned. MetaNetX MNXR103127.
- PRPP [cytoplasm] <-> PRPP [mitochondrion]. PRPP transport, no gene assigned. MetaNetX MNXR103216.
- diphosphate [cytoplasm] <-> diphosphate [mitochondrion]. pyrophosphate transport, no gene assigned. MetaNetX MNXR103112.
- quinolinate [cytoplasm] <-> quinolinate [mitochondrion]. quinolinate transport, no gene assigned. MetaNetX MNXR103401.
- riboflavin [cytoplasm] -> riboflavin [mitochondrion]. riboflavin transport, no gene assigned. MetaNetX MNXR104033.
- S-adenosyl-L-homocysteine [cytoplasm] <-> S-adenosyl-L-homocysteine [mitochondrion]. S-adenosyl-L-homocysteine transport, no gene assigned. MetaNetX MNXR95626.
- L-serine [cytoplasm] <-> L-serine [mitochondrion]. serine transport, encoded by GNP1 [YDR508C]. MetaNetX MNXR104354.
- L-threonine [cytoplasm] -> L-threonine [mitochondrion]. threonine transport, encoded by GNP1 [YDR508C]. MetaNetX MNXR104852.
- L-tryptophan [cytoplasm] -> L-tryptophan [mitochondrion]. tryptophan transport, no gene assigned. MetaNetX MNXR104949.
- tryptophol [cytoplasm] <-> tryptophol [mitochondrion]. tryptophol transport, no gene assigned. MetaNetX MNXR100834.
- L-tyrosine [cytoplasm] -> L-tyrosine [mitochondrion]. tyrosine transport, no gene assigned. MetaNetX MNXR105002.
- L-valine [cytoplasm] <-> L-valine [mitochondrion]. valine transport, no gene assigned. MetaNetX MNXR105190.
- H2O [cytoplasm] <-> H2O [mitochondrion]. water diffusion, no gene assigned. MetaNetX MNXR98641.
- H+ [cytoplasm] -> H+ [mitochondrion]. proton leak, no gene assigned. PMID 22672422. MetaNetX MNXR100765.
- heme a [mitochondrion] <-> heme a [cytoplasm]. heme a transport, no gene assigned.
- N-acetyl-L-glutamate [cytoplasm] <-> N-acetyl-L-glutamate [mitochondrion]. N-acetyl-L-glutamate transport, no gene assigned. added after the Biolog update (PR #149); N-acetyl-L-glutamate_N Source
- H+ [cytoplasm] + nicotinate [cytoplasm] <-> H+ [mitochondrion] + nicotinate [mitochondrion]. nicotinate transport, no gene assigned. MetaNetX MNXR101858. added after Gapfilling (PR #185); seed:rxn12806; unknown transporter
- ATP [cytoplasm] + H2O [cytoplasm] + propionyl-CoA [cytoplasm] -> ADP [mitochondrion] + H+ [mitochondrion] + phosphate [mitochondrion] + propionyl-CoA [mitochondrion]. propionyl-CoA transport, no gene assigned. MetaNetX MNXR106312. added after Gapfilling (PR #185); unknown transporter
- oleate [cytoplasm] <-> oleate [mitochondrion]. oleate transport, no gene assigned. MetaNetX MNXR99110. added after Gapfilling (PR #185); rhea:33655; unknown transporter
- L-glutamine [cytoplasm] <-> L-glutamine [mitochondrion]. L-glutamine transport, no gene assigned. MetaNetX MNXR100259. added after Gapfilling (PR #185); seed:rxn08625; unknown transporter
- O-acetyl-L-serine [cytoplasm] <-> O-acetyl-L-serine [mitochondrion]. O-acetyl-L-serine transport, no gene assigned. MetaNetX MNXR95416. added after Gapfilling (PR #185); rhea:29659;unknown transporter
- hydrogen sulfide [cytoplasm] <-> hydrogen sulfide [mitochondrion]. hydrogen sulfide transport, no gene assigned. MetaNetX MNXR100494. added after Gapfilling (PR #185); seed:rxn08689; unknown transporter
- H+ [cytoplasm] + L-cysteinylglycine [cytoplasm] <-> H+ [mitochondrion] + L-cysteinylglycine [mitochondrion]. L-cysteinylglycine transport, no gene assigned. MetaNetX MNXR97002. added after Gapfilling (PR #185); seed:rxn05529; unknown transporter
- thiosulfate [cytoplasm] <-> thiosulfate [mitochondrion]. thiosulfate transport, no gene assigned. MetaNetX MNXR104966. added after Gapfilling (PR #185); rhea:32807; unknown transporter
- sulphite [cytoplasm] <-> sulphite [mitochondrion]. sulphite transport, no gene assigned. MetaNetX MNXR104460. added after Gapfilling (PR #185); seed:rxn09260; unknown transporter
- ethyl hexanoate [mitochondrion] <-> ethyl hexanoate [cytoplasm]. ethyl hexanoate transport, mitochondrial, no gene assigned. added for FA ester pathways (PR #190)
- ethyl octanoate [mitochondrion] <-> ethyl octanoate [cytoplasm]. ethyl octanoate transport, mitochondrial, no gene assigned. added for FA ester pathways (PR #190)
- ethyl butanoate [mitochondrion] <-> ethyl butanoate [cytoplasm]. ethyl butanoate transport, mitochondrial, no gene assigned. added for FA ester pathways (PR #190)
- hexyl acetate [mitochondrion] -> hexyl acetate [cytoplasm]. hexyl acetate transport, mitochondrial, no gene assigned. added for FA ester pathways (PR #190)
- ethyl decanoate [mitochondrion] -> ethyl decanoate [cytoplasm]. ethyl decanoate transport, mitochondrial, no gene assigned. added for FA ester pathways (PR #190)
- ethyl acetate [mitochondrion] -> ethyl acetate [cytoplasm]. ethyl acetate transport, mitochondrial, no gene assigned. added for FA ester pathways (PR #190)
- propanol [mitochondrion] <-> propanol [cytoplasm]. 1-propyl alcohol transport, mitochondrial, no gene assigned. added for FA ester pathways (PR #190)
- methionol [mitochondrion] <-> methionol [cytoplasm]. methionol transport, mitochondrial, no gene assigned. added for FA ester pathways (PR #190)
- tyrosol [mitochondrion] <-> tyrosol [cytoplasm]. tyrosol transport, mitochondrial, no gene assigned. added for FA ester pathways (PR #190)
- ethyl propionate [mitochondrion] <-> ethyl propionate [cytoplasm]. ethyl propionate transport, mitochondrial, no gene assigned. added for FA ester pathways (PR #190)
- H+ [cytoplasm] + polyphosphate [cytoplasm] <-> H+ [mitochondrion] + polyphosphate [mitochondrion]. polyphosphate transport, c-m, no gene assigned. Volatile esters and polyphosphate curation (PR #337)
- 2-oxoadipic acid [mitochondrion] + 2-oxoglutarate [cytoplasm] <-> 2-oxoadipic acid [cytoplasm] + 2-oxoglutarate [mitochondrion]. 2-oxoadipate and 2-oxoglutarate transport, encoded by ODC2 [YOR222W] or ODC1 [YPL134C]. PMID 16844075, 11013234. MetaNetX MNXR94819.
- 2-oxoglutarate [cytoplasm] + citrate [mitochondrion] <-> 2-oxoglutarate [mitochondrion] + citrate [cytoplasm]. AKG transporter, mitochonrial, encoded by YHM2 [YMR241W]. PMID 20371607. MetaNetX MNXR95654.
- (S)-malate [cytoplasm] + 2-oxoglutarate [mitochondrion] -> (S)-malate [mitochondrion] + 2-oxoglutarate [cytoplasm]. oxoglutarate/malate exchange, encoded by ODC2 [YOR222W] or ODC1 [YPL134C]. PMID 16844075. MetaNetX MNXR95659.
- citrate [cytoplasm] + phosphoenolpyruvate [mitochondrion] <-> citrate [mitochondrion] + phosphoenolpyruvate [cytoplasm]. citrate transport, encoded by CTP1 [YBR291C]. MetaNetX MNXR96754.